One subsystem of AGORA2 Salmonella enterica subsp enterica serovar Enteritidis str 20037, a genome-scale metabolic model of Salmonella enterica subsp enterica serovar Enteritidis str 20037, version 2.01: 6 reactions and 17 genes.

1. Oxaloacetate Decarboxylase, EC 1.1.1.38, 1.1.1.40, 4.1.1.-, 4.1.1.3
   H+ + Oxaloacetate → CO2 + Pyruvate  (cytosol)
   Genes: (SE20037_RS36645 or SE20037_RS46940 or SE20037_RS28570) or (SE20037_RS36650 or SE20037_RS28305) or (SE20037_RS36655 or SE20037_RS28300)

2. Propanoate:CoA ligase (AMP-forming) irreversible
   ATP + H+ + Propionate → Propinol adenylate + Diphosphate  (cytosol)
   Genes: SE20037_RS45915

3. Propinol Adenylate:Coa Ligase (AMP-Forming) Ec:6.2.1.17 Ec:6.2.1.1
   Propinol adenylate + CoA ⇌ AMP + H+ + Propanoyl-CoA  (cytosol)
   Genes: SE20037_RS45915

4. ATP:(R)-Glycerate 3-Phosphotransferase Ec:2.7.1.31
   ATP + D-glycerate → 3-Phospho-D-glycerate + ADP + H+  (cytosol)
   Genes: (WP_000706327.1 or WP_000706370.1 or SE20037_RS33320 or SE20037_RS41110 or SE20037_RS36875 or WP_000706485.1) or (SE20037_RS26125 or SE20037_RS46085)

5. Isocitrate:NADP+ Oxidoreductase (Decarboxylating) Ec:1.1.1.42
   Isocitrate + NADP+ ⇌ oxalatosuccinate(3-) + H+ + NADPH  (cytosol)
   Genes: SE20037_RS42040

6. Oxalosuccinate:NADP+ Oxidoreductase (Decarboxylating) Ec:1.1.1.42
   oxalatosuccinate(3-) + H+ → 2-Oxoglutarate + CO2  (cytosol)
   Genes: SE20037_RS42040

Subsystem: Unassigned